bin_067 (David-Lee86/min-com-choc), a genome-scale metabolic model of an organism or community that the file does not name: subsystems with one or two reactions

1. L-Arginine amidinohydrolase
   H2O + L-arginine => urea + L-ornithine  (cytosol)
2. L-Ornithine carboxy-lyase
   H+ + L-ornithine => CO2 + putrescine  (cytosol)
   Genes: (bin_067_contig3_203522_205117_+) or (bin_067_contig3_205023_205388_+)
Subsystem: putrescine biosynthesis III

1. acetyl-ACP:citrate ACP transferase
   citrate + an acetyl-holo [citrate lyase acyl-carrier protein] + H+ => a citryl-holo [citrate lyase acyl-carrier protein] + acetate  (cytosol)
   Genes: bin_067_contig3_19464_20900_-
2. (3S)-citryl-CoA oxaloacetate-lyase
   a citryl-holo [citrate lyase acyl-carrier protein] => oxaloacetate + an acetyl-holo [citrate lyase acyl-carrier protein] + H+  (cytosol)
   Genes: bin_067_contig3_20991_21905_-
Subsystem: citrate degradation

1. Methylthioadenosine methylthioribohydrolase
   S-methyl-5'-thioadenosine + H2O => 5-(methylsulfanyl)-D-ribose + adenine  (cytosol)
   Genes: bin_067_contig4_590035_590664_-
Subsystem: S-methyl-5'-thioadenosine degradation IV

1. 1D-myo-inositol-3-phosphate lyase (isomerizing)
   D-glucopyranose 6-phosphate => 1D-myo-inositol 3-monophosphate  (cytosol)
2. 1D-myo-Inositol 3-phosphate phosphahydrolase
   1D-myo-inositol 3-monophosphate + H2O => myo-inositol + phosphate  (cytosol)
   Genes: bin_067_contig4_577666_578460_-
Subsystem: myo-inositol biosynthesis

1. ATP:L-homoserine O-phosphotransferase
   L-homoserine + ATP => H+ + O-phospho-L-homoserine + ADP  (cytosol)
   Genes: (bin_067_contig3_181053_181913_+) or (bin_067_contig55_4567_4743_-)
2. O-Phospho-L-homoserine phospho-lyase (adding water)
   O-phospho-L-homoserine + H2O => phosphate + L-threonine  (cytosol)
   Genes: (bin_067_contig3_178678_179082_-) or (bin_067_contig3_178076_178744_-) or (bin_067_contig3_179165_179677_-)
Subsystem: L-threonine biosynthesis

1. D-Mannitol-1-phosphate:NAD+ 5-oxidoreductase
   D-mannitol 1-phosphate + NAD+ => H+ + β-D-fructofuranose 6-phosphate + NADH  (cytosol)
   Genes: bin_067_contig3_38624_39715_-
Subsystem: mannitol degradation I

1. ATP:D-fructose-1-phosphate 6-phosphotransferase
   ATP + β-D-fructofuranose 1-phosphate => H+ + ADP + β-D-fructofuranose 1,6-bisphosphate  (cytosol)
   Genes: (bin_067_contig3_175233_175418_+) or (bin_067_contig3_174502_175176_+)
Subsystem: fructose degradation

1. allantoinase
   (S)-(+)-allantoin + H2O => H+ + allantoate  (cytosol)
   Genes: (bin_067_contig4_126490_126840_+) or (bin_067_contig4_126876_127772_+)
2. Allantoate amidinohydrolase
   H2O + allantoate => (S)-ureidoglycolate + urea  (cytosol)
Subsystem: allantoin degradation to ureidoglycolate I (urea producing)

1. ATP synthase (four protons for one ATP)
   ATP [cytosol] + H2O [cytosol] + 3 H+ [cytosol] <=> ADP [cytosol] + phosphate [cytosol] + 4 H+ [extracellular]
   Genes: (bin_067_contig4_512128_512841_-) or (bin_067_contig4_506850_507296_-) or (bin_067_contig4_510348_510764_-) or (bin_067_contig4_511886_512110_-) or (bin_067_contig4_509252_510358_-) or (bin_067_contig8_346886_348133_-) or (bin_067_contig4_507368_508252_-)
Subsystem: ATP biosynthesis

1. ATP:lipoate adenylyltransferase
   H+ + (R)-lipoate + ATP => [(R)-lipoyl]adenylate + diphosphate  (cytosol)
2. ATP:lipoate adenylyltransferase
   [(R)-lipoyl]adenylate + a [lipoyl-carrier protein]-L-lysine => a [lipoyl-carrier protein]-N6-[(R)-lipoyl]-L-lysine + AMP + 2 H+  (cytosol)
Subsystem: lipoate salvage I

1. 1,2-diacylglycerol 3-glucosyltransferase
   UDP-α-D-glucose + a 1,2-diacyl-sn-glycerol => a 1,2-diacyl-3-O-(α-D-glucopyranosyl)-sn-glycerol + UDP + H+  (cytosol)
   Genes: bin_067_contig8_9906_11090_-
2. DGlcDAG synthase
   UDP-α-D-glucose + a 1,2-diacyl-3-O-(α-D-glucopyranosyl)-sn-glycerol => a 1,2-diacyl-3-O-(α-D-glucopyranosyl(1->2)-O-α-D-glucopyranosyl)-sn-glycerol + UDP + H+  (cytosol)
   Genes: (bin_067_contig8_9707_9889_-) or (bin_067_contig8_8870_9193_-) or (bin_067_contig8_9205_9573_-)
Subsystem: alpha-diglucosyldiacylglycerol biosynthesis

1. RXN0-5098
   a [lipoyl-carrier protein]-L-lysine + octanoate + ATP => a [lipoyl-carrier protein] N6-octanoyl-L-lysine + AMP + diphosphate + H+  (cytosol)
   Genes: (bin_067_contig3_165891_166196_+) or (bin_067_contig3_166190_166903_+)
2. LS
   2 S-adenosyl-L-methionine + a [lipoyl-carrier protein] N6-octanoyl-L-lysine + an [Fe-S] cluster scaffold protein carrying a [4Fe-4S]+2 cluster + 6 H+ + 2 a reduced ferredoxin [iron-sulfur] cluster => a [lipoyl-carrier protein]-N6-[(R)-dihydrolipoyl]-L-lysine + 2 5'-deoxyadenosine + 2 L-methionine + an [Fe-S] cluster scaffold protein + 2 S2- + 4 Fe2+ + 2 an oxidized ferredoxin [iron-sulfur] cluster  (cytosol)
Subsystem: lipoate biosynthesis and incorporation II

1. L-Glutamine amidohydrolase
   L-glutamine + H2O => L-glutamate + ammonia + H+  (cytosol)
Subsystem: L-glutamine degradation I

1. L-Glutamine amidohydrolase
   L-glutamine + H2O => L-glutamate + ammonia + H+  (cytosol)
2. L-Glutamate:NADP+ oxidoreductase (deaminating)
   ammonia + 2-oxoglutarate + NADPH + 2 H+ => L-glutamate + NADP+ + H2O  (cytosol)
Subsystem: L-glutamate biosynthesis I

1. L-Aspartate ammonia-lyase
   L-aspartate <=> ammonium + fumarate  (cytosol)
   Genes: (bin_067_contig8_87084_87533_-) or (bin_067_contig8_87755_88468_-)
2. L-Aspartate:2-oxoglutarate aminotransferase
   L-aspartate + 2-oxoglutarate <=> oxaloacetate + L-glutamate  (cytosol)
   Genes: (bin_067_contig34_19681_20442_+) or (bin_067_contig4_423659_424381_-) or (bin_067_contig4_424399_424659_-) or (bin_067_contig34_19215_19424_+)
Subsystem: L-glutamate degradation II

1. TRANS-RXN-165
   an [HPr protein]-Nπ-phospho-L-histidine [cytosol] + D-Mannose [extracellular] => D-mannopyranose 6-phosphate [cytosol] + an [HPr]-L-histidine [cytosol]
   Genes: (bin_067_contig3_115442_115873_+) or (bin_067_contig3_113196_113690_+) or (bin_067_contig3_7111_7596_-) or (bin_067_contig3_6250_7011_-) or (bin_067_contig3_6035_6229_-)
2. D-mannose-6-phosphate aldose-ketose-isomerase
   D-mannopyranose 6-phosphate => β-D-fructofuranose 6-phosphate  (cytosol)
   Genes: bin_067_contig4_519924_520649_-
Subsystem: D-mannose degradation I

1. trans,trans-Farnesyl-diphosphate:isopentenyl-diphosphate
   (2E,6E)-farnesyl diphosphate + 3-methylbut-3-en-1-yl diphosphate => geranylgeranyl diphosphate + diphosphate  (cytosol)
   Genes: bin_067_contig4_230391_231179_+
Subsystem: geranylgeranyl diphosphate biosynthesis

1. Dimethylallyl-diphosphate:isopentenyl-diphosphate
   prenyl diphosphate + 3-methylbut-3-en-1-yl diphosphate => geranyl diphosphate + diphosphate  (cytosol)
   Genes: (bin_067_contig4_248379_248729_+) or (bin_067_contig4_230391_231179_+) or (bin_067_contig4_247930_248301_+)
2. Geranyl-diphosphate:isopentenyl-diphosphate geranyltrans-transferase
   geranyl diphosphate + 3-methylbut-3-en-1-yl diphosphate => (2E,6E)-farnesyl diphosphate + diphosphate  (cytosol)
   Genes: bin_067_contig4_230391_231179_+
Subsystem: trans, trans-farnesyl diphosphate biosynthesis

1. Dimethylallyl-diphosphate:isopentenyl-diphosphate
   prenyl diphosphate + 3-methylbut-3-en-1-yl diphosphate => geranyl diphosphate + diphosphate  (cytosol)
   Genes: (bin_067_contig4_248379_248729_+) or (bin_067_contig4_230391_231179_+) or (bin_067_contig4_247930_248301_+)
Subsystem: geranyl diphosphate biosynthesis

1. ATP:L-threonyl,bicarbonate adenylyltransferase
   L-threonine + hydrogencarbonate + ATP => (L-threonylcarbamoyl)adenylate + diphosphate + H2O  (cytosol)
   Genes: (bin_067_contig4_514395_515021_-) or (bin_067_contig4_514009_514377_-)
2. RXN-14570
   (L-threonylcarbamoyl)adenylate + an adenine37 in tRNA => an N6-L-threonylcarbamoyladenine37 in tRNA + AMP + H+  (cytosol)
   Genes: (bin_067_contig45_60840_61829_+) or (bin_067_contig45_59502_60470_+)
Subsystem: N6-L-threonylcarbamoyladenosine37-modified tRNA biosynthesis

1. 5,10-Methenyltetrahydrofolate 5-hydrolase(decyclizing)
   a 5,10-methenyltetrahydrofolate + H2O <=> an N10-formyltetrahydrofolate + H+  (cytosol)
   Genes: bin_067_contig4_227872_228726_+
2. 10-Formyltetrahydrofolate:5'-phosphoribosylglycinamide
   an N10-formyltetrahydrofolate + N1-(5-phospho-β-D-ribosyl)glycinamide => a tetrahydrofolate + N2-formyl-N1-(5-phospho-β-D-ribosyl)glycinamide + H+  (cytosol)
   Genes: bin_067_contig4_16128_16709_+
Subsystem: tetrahydrofolate salvage from 5,10-methenyltetrahydrofolate

1. 4-Aminobutanoate:2-oxoglutarate aminotransferase
   4-aminobutanoate + 2-oxoglutarate => succinate semialdehyde + L-glutamate  (cytosol)
   Genes: bin_067_contig8_44462_45760_-
2. Succinate-semialdehyde:NAD+ oxidoreductase
   succinate semialdehyde + NAD(P)+ + H2O => NAD(P)H + succinate + 2 H+  (cytosol)
   Genes: (bin_067_contig3_205577_206983_-) or (bin_067_contig8_43460_44101_-) or (bin_067_contig8_44215_44445_-)
Subsystem: 4-aminobutanoate degradation III

1. 4-Aminobutanoate:2-oxoglutarate aminotransferase
   4-aminobutanoate + 2-oxoglutarate => succinate semialdehyde + L-glutamate  (cytosol)
   Genes: bin_067_contig8_44462_45760_-
2. Succinate-semialdehyde:NAD+ oxidoreductase
   succinate semialdehyde + H2O + NAD+ => succinate + NADH + 2 H+  (cytosol)
Subsystem: 4-aminobutanoate degradation I

1. 4-Aminobutanoate:2-oxoglutarate aminotransferase
   4-aminobutanoate + 2-oxoglutarate => succinate semialdehyde + L-glutamate  (cytosol)
   Genes: bin_067_contig8_44462_45760_-
2. Succinate-semialdehyde:NADP+ oxidoreductase
   succinate semialdehyde + NADP+ + H2O => succinate + NADPH + 2 H+  (cytosol)
   Genes: (bin_067_contig3_205577_206983_-) or (bin_067_contig8_43460_44101_-) or (bin_067_contig8_44215_44445_-)
Subsystem: 4-aminobutanoate degradation II

1. serine O-acetyltransferase
   L-serine + acetyl-CoA => O-acetyl-L-serine + CoA  (cytosol)
   Genes: (bin_067_contig3_275111_275509_+) or (bin_067_contig3_274941_275114_+)
2. O3-Acetyl-L-serine acetate-lyase (adding hydrogen sulfide)
   O-acetyl-L-serine + hydrogen sulfide => L-cysteine + acetate + H+  (cytosol)
   Genes: (bin_067_contig4_304921_305418_+) or (bin_067_contig4_304502_304939_+)
Subsystem: L-cysteine biosynthesis I

1. formylaminopyrimidine deformylase
   formylaminopyrimidine + H2O => aminomethylpyrimidine + formate  (cytosol)
2. 4-amino-5-aminomethyl-2-methylpyrimidine aminohydrolase
   aminomethylpyrimidine + H2O => 4-amino-2-methyl-5-pyrimidinemethanol + ammonium  (cytosol)
   Genes: bin_067_contig8_234464_235174_-
Subsystem: base-degraded thiamine salvage

1. guanosine:orthophosphate ribosyltransferase
   guanosine + phosphate <=> guanine + α-D-ribose-1-phosphate  (cytosol)
2. GMP:pyrophosphate phosphoribosyltransferase
   guanine + 5-phospho-α-D-ribose 1-diphosphate => GMP + diphosphate  (cytosol)
   Genes: (bin_067_contig28_66508_66717_+) or (bin_067_contig28_67284_67526_+) or (bin_067_contig28_66792_67043_+) or (bin_067_contig28_66179_66511_+) or (bin_067_contig28_67529_68083_+)
Subsystem: guanine and guanosine salvage

1. L-Lysine carboxy-lyase
   L-lysine + H+ => cadaverine + CO2  (cytosol)
   Genes: (bin_067_contig3_203522_205117_+) or (bin_067_contig3_205023_205388_+)
Subsystem: PWY0-1601

1. Ethanol:NAD+ oxidoreductase
   ethanol + NAD+ <=> acetaldehyde + NADH + H+  (cytosol)
   Genes: (bin_067_contig8_170428_171780_-) or (bin_067_contig8_172184_173116_-) or (bin_067_contig8_171747_172175_-) or (bin_067_contig8_231018_232055_-) or (bin_067_contig4_211355_212281_+)
2. acetaldehyde:NAD+ oxidoreductase (CoA-acetylating)
   acetaldehyde + CoA + NAD+ <=> acetyl-CoA + NADH + H+  (cytosol)
   Genes: (bin_067_contig8_172184_173116_-) or (bin_067_contig8_171747_172175_-) or (bin_067_contig8_170428_171780_-)
Subsystem: ethanol degradation I

1. RXN-9220
   S-adenosyl-L-methionine + demethylmenaquinol-6 => menaquinol-6 + S-adenosyl-L-homocysteine + H+  (cytosol)
   Genes: (bin_067_contig8_287937_288230_-) or (bin_067_contig8_287518_287898_-)
Subsystem: menaquinol-6 biosynthesis

1. RXN-9205
   S-adenosyl-L-methionine + demethylmenaquinol-9 => menaquinol-9 + S-adenosyl-L-homocysteine + H+  (cytosol)
   Genes: (bin_067_contig8_287937_288230_-) or (bin_067_contig8_287518_287898_-)
Subsystem: menaquinol-9 biosynthesis

1. Adenosine ribohydrolase
   H2O + adenosine => D-ribofuranose + adenine  (cytosol)
2. AMP:pyrophosphate phosphoribosyltransferase
   adenine + 5-phospho-α-D-ribose 1-diphosphate => AMP + diphosphate  (cytosol)
   Genes: (bin_067_contig4_691174_691524_-) or (bin_067_contig4_691007_691213_-)
Subsystem: adenine and adenosine salvage II

1. RXN-9190
   H+ + all-trans-heptaprenyl diphosphate + 1,4-dihydroxy-2-naphthoate => demethylmenaquinol-7 + diphosphate + CO2  (cytosol)
   Genes: (bin_067_contig3_28171_28371_-) or (bin_067_contig3_28398_29033_-)
2. RXN-9191
   S-adenosyl-L-methionine + demethylmenaquinol-7 => menaquinol-7 + S-adenosyl-L-homocysteine + H+  (cytosol)
   Genes: (bin_067_contig8_287937_288230_-) or (bin_067_contig8_287518_287898_-)
Subsystem: menaquinol-7 biosynthesis

1. Acetyl-CoA:orthophosphate acetyltransferase
   phosphate + acetyl-CoA <=> acetyl phosphate + CoA  (cytosol)
   Genes: (bin_067_contig45_117113_117289_+) or (bin_067_contig45_117355_118089_+)
2. ATP:acetate phosphotransferase
   ATP + acetate <=> ADP + acetyl phosphate  (cytosol)
   Genes: (bin_067_contig4_4766_5971_+) or (bin_067_contig29_10348_11547_-) or (bin_067_contig9_10453_11634_-)
Subsystem: acetate and ATP formation from acetyl-CoA I

1. Cytosine aminohydrolase
   cytosine + H2O + H+ => uracil + ammonium  (cytosol)
   Genes: (bin_067_contig4_209174_209419_+) or (bin_067_contig4_208839_209105_+) or (bin_067_contig4_209617_210075_+)
Subsystem: pyrimidine nucleobases salvage II

1. S-adenosylmethione:2-demthylmenaquinole methyltransferase (menaquinone 8)
   S-adenosyl-L-methionine + demethylmenaquinol-8 => menaquinol-8 + H+ + S-adenosyl-L-homocysteine  (cytosol)
   Genes: (bin_067_contig8_287937_288230_-) or (bin_067_contig8_287518_287898_-)
Subsystem: menaquinol-8 biosynthesis

1. RXN-21561
   cytidylyl molybdenum cofactor (trioxo) + a cytidylyl molybdenum cofactor chaperone => a [cytidylyl molybdenum cofactor chaperone]-cytidylyl molybdenum cofactor  (cytosol)
2. RXN-21560
   L-cysteine + a [cytidylyl molybdenum cofactor chaperone]-cytidylyl molybdenum cofactor + a reduced two electron carrier => L-alanine + a [cytidylyl molybdenum cofactor chaperone]-cytidylyl molybdenum cofactor (sulfo-dioxo) + H2O + an oxidized electron carrier  (cytosol)
   Genes: (bin_067_contig4_589782_590030_-) or (bin_067_contig4_497649_498545_-) or (bin_067_contig4_458873_460021_-) or (bin_067_contig4_498555_498884_-) or (bin_067_contig4_588883_589704_-)
Subsystem: cytidylyl molybdenum cofactor sulfurylation

1. Xanthosine:orthophosphate ribosyltransferase
   xanthosine + phosphate <=> xanthine + α-D-ribose-1-phosphate  (cytosol)
2. XMP:pyrophosphate phosphoribosyltransferase
   xanthine + 5-phospho-α-D-ribose 1-diphosphate => XMP + diphosphate  (cytosol)
   Genes: bin_067_contig9_85753_86403_-
Subsystem: xanthine and xanthosine salvage

1. IscS
   L-cysteine + an unsulfurated => L-alanine + a sulfurated  (cytosol)
   Genes: (bin_067_contig4_589782_590030_-) or (bin_067_contig4_497649_498545_-) or (bin_067_contig4_458873_460021_-) or (bin_067_contig4_498555_498884_-) or (bin_067_contig4_588883_589704_-)
Subsystem: L-alanine biosynthesis III

1. (S)-2-acetolactate pyruvate-lyase (carboxylating)
   H+ + 2 pyruvate => (S)-2-acetolactate + CO2  (cytosol)
   Genes: (bin_067_contig3_372556_373404_+) or (bin_067_contig3_371723_372553_+)
2. (2S)-2-hydroxy-2-methyl-3-oxobutanoate carboxy-lyase [(3R)-3-hydroxybutan-2-one-forming]
   H+ + (S)-2-acetolactate => (R)-acetoin + CO2  (cytosol)
   Genes: bin_067_contig8_253733_254443_+
Subsystem: pyruvate fermentation to (R)-acetoin II

1. guanosine hydrolase
   guanosine + H2O => D-ribofuranose + guanine  (cytosol)
   Genes: (bin_067_contig8_69910_70842_-) or (bin_067_contig3_62913_63395_+) or (bin_067_contig4_276315_276791_-) or (bin_067_contig4_275833_276219_-) or (bin_067_contig3_63328_63906_+)
2. GMP:pyrophosphate phosphoribosyltransferase
   guanine + 5-phospho-α-D-ribose 1-diphosphate => GMP + diphosphate  (cytosol)
   Genes: (bin_067_contig28_66508_66717_+) or (bin_067_contig28_67284_67526_+) or (bin_067_contig28_66792_67043_+) or (bin_067_contig28_66179_66511_+) or (bin_067_contig28_67529_68083_+)
Subsystem: guanine and guanosine salvage II

1. ATP:N-ribosylnicotinamide 5'-phosphotransferase
   1-(β-D ribofuranosyl)nicotinamide + ATP => H+ + β-nicotinamide D-ribonucleotide + ADP  (cytosol)
2. nicotinamide-nucleotide adenylyltransferase
   H+ + β-nicotinamide D-ribonucleotide + ATP => NAD+ + diphosphate  (cytosol)
   Genes: (bin_067_contig4_711745_711966_-) or (bin_067_contig4_711474_711719_-)
Subsystem: NAD salvage pathway IV (from nicotinamide riboside)

1. UMP:pyrophosphate phosphoribosyltransferase
   5-phospho-α-D-ribose 1-diphosphate + uracil => diphosphate + UMP  (cytosol)
   Genes: (bin_067_contig4_513307_513780_-) or (bin_067_contig4_123561_124097_+)
Subsystem: pyrimidine nucleobases salvage I

1. THIOESTER-RXN
   a 2,3,4-saturated fatty acyl CoA + H2O => a 2,3,4-saturated fatty acid + CoA + H+  (cytosol)
   Genes: bin_067_contig3_104881_105381_-
Subsystem: acyl-CoA hydrolysis

1. 5-methylthioadenosine deaminase
   H+ + S-methyl-5'-thioadenosine + H2O => S-methyl-5'-thioinosine + ammonium  (cytosol)
   Genes: (bin_067_contig8_241385_241627_-) or (bin_067_contig8_240296_241003_-) or (bin_067_contig8_241005_241346_-)
2. MTI phosphorylase
   S-methyl-5'-thioinosine + phosphate => hypoxanthine + S-methyl-5-thio-α-D-ribose 1-phosphate  (cytosol)
Subsystem: S-methyl-5'-thioadenosine degradation III

1. 2-methyl-4-amino-5-hydroxymethylpyrimidine-diphosphate:2-(2-carboxy-4-methylthiazol-5-yl)ethyl phosphate 2-methyl-4-aminopyrimidine-5-methenyltransferase
   2-(2-carboxy-4-methylthiazol-5-yl)ethyl phosphate + 4-amino-2-methyl-5-(diphosphooxymethyl)pyrimidine + 2 H+ => thiamine phosphate + CO2 + diphosphate  (cytosol)
   Genes: bin_067_contig8_233110_233670_-
2. ATP:thiamin-phosphate phosphotransferase
   thiamine phosphate + ATP => thiamine diphosphate + ADP  (cytosol)
Subsystem: thiamine diphosphate biosynthesis II (Bacillus)

1. thiamin phosphate synthase
   2-[(2R,5Z)-2-carboxy-4-methylthiazol-5(2H)-ylidene]ethyl phosphate + 4-amino-2-methyl-5-(diphosphooxymethyl)pyrimidine + 2 H+ => thiamine phosphate + CO2 + diphosphate  (cytosol)
   Genes: bin_067_contig8_233110_233670_-
2. ATP:thiamin-phosphate phosphotransferase
   thiamine phosphate + ATP => thiamine diphosphate + ADP  (cytosol)
Subsystem: thiamine diphosphate biosynthesis I (E. coli)

1. L-Glutamate:NADP+ oxidoreductase (transaminating)
   L-glutamine + 2-oxoglutarate + NADPH + H+ => 2 L-glutamate + NADP+  (cytosol)
   Genes: (bin_067_contig3_57313_57627_-) or (bin_067_contig3_53150_55981_-) or (bin_067_contig3_51713_53050_-) or (bin_067_contig3_55999_56844_-) or (bin_067_contig3_56955_57302_-)
Subsystem: L-glutamine degradation II

1. UTP:alpha-D-glucose-1-phosphate uridylyltransferase
   α-D-glucopyranose 1-phosphate + UTP + H+ <=> UDP-α-D-glucose + diphosphate  (cytosol)
   Genes: (bin_067_contig2_1062_1457_+) or (bin_067_contig8_27838_28710_-) or (bin_067_contig2_1547_1771_+) or (bin_067_contig2_1804_2397_+)
2. alpha-D-Glucose 1-phosphate 1,6-phosphomutase
   α-D-glucopyranose 1-phosphate <=> D-glucopyranose 6-phosphate  (cytosol)
   Genes: (bin_067_contig45_89598_90392_+) or (bin_067_contig45_90469_91254_+)
Subsystem: UDP-alpha-D-glucose biosynthesis I

1. di-trans,poly-cis-Decaprenyl-diphosphate:isopentenyl-diphosphate
   (2E,6E)-farnesyl diphosphate + 8 3-methylbut-3-en-1-yl diphosphate => di-trans,octa-cis-undecaprenyl diphosphate + 8 diphosphate  (cytosol)
   Genes: (bin_067_contig4_248379_248729_+) or (bin_067_contig4_247930_248301_+)
2. Undecaprenyl-diphosphate phosphohydrolase
   di-trans,octa-cis-undecaprenyl diphosphate + H2O => H+ + di-trans,octa-cis-undecaprenyl phosphate + phosphate  (cytosol)
   Genes: (bin_067_contig8_139835_140743_-) or (bin_067_contig3_50783_51607_+)
Subsystem: di-trans,poly-cis-undecaprenyl phosphate biosynthesis

1. (S)-Malate:NADP+ oxidoreductase(oxaloacetate-decarboxylating)
   (S)-malate + NAD+ => pyruvate + CO2 + NADH  (cytosol)
   Genes: (bin_067_contig3_349329_350696_-) or (bin_067_contig3_87404_87649_+) or (bin_067_contig3_87649_89061_+) or (bin_067_contig38_3999_5618_+) or (bin_067_contig3_24315_25463_-) or (bin_067_contig3_350762_350947_-)
Subsystem: L-malate degradation II

1. alpha,alpha-Trehalose-6-phosphate phosphoglucohydrolase
   α,α-trehalose 6-phosphate + H2O => D-glucopyranose 6-phosphate + D-glucopyranose  (cytosol)
   Genes: (bin_067_contig3_49752_50660_+) or (bin_067_contig3_49280_49624_+) or (bin_067_contig3_48984_49247_+)
2. ATP:D-glucose 6-phosphotransferase
   D-glucopyranose + ATP => D-glucopyranose 6-phosphate + ADP + H+  (cytosol)
   Genes: (bin_067_contig8_113311_113643_-) or (bin_067_contig4_646975_647664_-) or (bin_067_contig8_112771_113232_-)
Subsystem: trehalose degradation I (low osmolarity)

1. UDPglucose:NAD+ oxidoreductase
   UDP-α-D-glucose + H2O + 2 NAD+ => UDP-α-D-glucuronate + 2 NADH + 3 H+  (cytosol)
   Genes: (bin_067_contig4_452460_453167_-) or (bin_067_contig37_936_2168_-) or (bin_067_contig4_451934_452482_-)
Subsystem: UDP-alpha-D-glucuronate biosynthesis (from UDP-glucose)

1. ATP:CMP phosphotransferase
   ATP + CMP <=> ADP + CDP  (cytosol)
   Genes: bin_067_contig4_329852_330559_+
2. ATP:nucleoside-diphosphate phosphatransferase
   ATP + CDP => ADP + CTP  (cytosol)
   Genes: bin_067_contig4_668567_668995_-
Subsystem: CMP phosphorylation

1. UDP-D-galactopyranose furanomutase
   UDP-α-D-galactose => UDP-α-D-galactofuranose  (cytosol)
   Genes: (bin_067_contig37_3739_4533_+) or (bin_067_contig3_183726_183932_+) or (bin_067_contig3_184042_184839_+)
Subsystem: UDP-alpha-D-galactofuranose biosynthesis

1. 2.1.1.79-RXN
   S-adenosyl-L-methionine + a [phospholipid] cis-olefinic fatty acid => a [phospholipid] fatty acid containing cyclopropane + S-adenosyl-L-homocysteine + H+  (cytosol)
   Genes: (bin_067_contig8_217372_218154_-) or (bin_067_contig8_218190_218543_-)
Subsystem: cyclopropane fatty acid (CFA) biosynthesis

1. cystathionine beta-synthase
   L-serine + L-homocysteine <=> L-cystathionine + H2O  (cytosol)
   Genes: (bin_067_contig4_304921_305418_+) or (bin_067_contig4_304502_304939_+)
2. cystathionine gamma-lyase
   L-cystathionine + H2O => L-cysteine + 2-oxobutanoate + ammonium  (cytosol)
   Genes: (bin_067_contig4_304921_305418_+) or (bin_067_contig4_643934_644869_-) or (bin_067_contig4_305439_306227_+) or (bin_067_contig4_644893_645207_-) or (bin_067_contig4_118373_120655_-) or (bin_067_contig4_306305_306583_+) or (bin_067_contig4_304502_304939_+)
Subsystem: L-cysteine biosynthesis III (from L-homocysteine)

1. L-Aspartate:2-oxoglutarate aminotransferase
   L-aspartate + 2-oxoglutarate <=> oxaloacetate + L-glutamate  (cytosol)
   Genes: (bin_067_contig34_19681_20442_+) or (bin_067_contig4_423659_424381_-) or (bin_067_contig4_424399_424659_-) or (bin_067_contig34_19215_19424_+)
Subsystem: L-aspartate degradation I

1. L-Aspartate:2-oxoglutarate aminotransferase
   L-aspartate + 2-oxoglutarate <=> oxaloacetate + L-glutamate  (cytosol)
   Genes: (bin_067_contig34_19681_20442_+) or (bin_067_contig4_423659_424381_-) or (bin_067_contig4_424399_424659_-) or (bin_067_contig34_19215_19424_+)
Subsystem: L-aspartate biosynthesis

1. ATP:D-ribose-5-phosphate pyrophosphotransferase
   D-ribose 5-phosphate + ATP => H+ + 5-phospho-α-D-ribose 1-diphosphate + AMP  (cytosol)
   Genes: (bin_067_contig3_279400_280314_+) or (bin_067_contig28_25003_25989_+)
Subsystem: PRPP biosynthesis

1. cytochrome oxidase bd
   2 a ubiquinol [cytosol] + dioxygen [cytosol] + 4 H+ [cytosol] => 2 a ubiquinone [cytosol] + 4 H+ [extracellular] + 2 H2O [cytosol]
   Genes: (bin_067_contig3_33689_34705_-) or (bin_067_contig3_35451_35975_-) or (bin_067_contig3_34705_35403_-)
2. NADH dehydrogenase (ubiquinone-8 )
   5 H+ [cytosol] + NADH [cytosol] + a ubiquinone [cytosol] <=> 4 H+ [extracellular] + NAD+ [cytosol] + a ubiquinol [cytosol]
   Genes: bin_067_contig3_26901_28109_-
Subsystem: NADH to cytochrome bd oxidase electron transfer I

1. cytochrome oxidase bd
   2 a ubiquinol [cytosol] + dioxygen [cytosol] + 4 H+ [cytosol] => 2 a ubiquinone [cytosol] + 4 H+ [extracellular] + 2 H2O [cytosol]
   Genes: (bin_067_contig3_33689_34705_-) or (bin_067_contig3_35451_35975_-) or (bin_067_contig3_34705_35403_-)
2. NADH dehydrogenase (ubiquinone-8 )
   a ubiquinone + NADH + H+ => a ubiquinol + NAD+  (cytosol)
Subsystem: NADH to cytochrome bd oxidase electron transfer II

1. cytochrome oxidase bd
   2 a ubiquinol [cytosol] + dioxygen [cytosol] + 4 H+ [cytosol] => 2 a ubiquinone [cytosol] + 4 H+ [extracellular] + 2 H2O [cytosol]
   Genes: (bin_067_contig3_33689_34705_-) or (bin_067_contig3_35451_35975_-) or (bin_067_contig3_34705_35403_-)
2. succinate dehydrogenase (irreversible)
   a ubiquinone + succinate => a ubiquinol + fumarate  (cytosol)
   Genes: bin_067_contig3_230793_232187_+
Subsystem: succinate to cytochrome bd oxidase electron transfer

1. Glycerol:NAD+ oxidoreductase
   glycerol + NAD+ => H+ + dihydroxyacetone + NADH  (cytosol)
2. Phosphoenolpyruvate:glycerone phosphotransferase
   phosphoenolpyruvate + dihydroxyacetone => pyruvate + glycerone phosphate  (cytosol)
   Genes: (bin_067_contig8_280064_280309_-) or (bin_067_contig8_280940_281728_-) or (bin_067_contig8_280341_280931_-) or (bin_067_contig8_281737_281934_-)
Subsystem: glycerol degradation V

1. (R)-Mevalonate:NAD+ oxidoreductase (CoA-acetylating)
   (R)-mevalonate + 2 NAD+ + CoA <=> (S)-3-hydroxy-3-methylglutaryl-CoA + 2 NADH + 2 H+  (cytosol)
   Genes: (bin_067_contig28_7978_9171_+) or (bin_067_contig28_7416_7772_+)
2. (S)-3-Hydroxy-3-methylglutaryl-CoA acetoacetate-lyase
   (S)-3-hydroxy-3-methylglutaryl-CoA => acetoacetate + acetyl-CoA  (cytosol)
Subsystem: mevalonate degradation

1. UDPglucose 4-epimerase
   UDP-α-D-glucose <=> UDP-α-D-galactose  (cytosol)
   Genes: (bin_067_contig4_381938_382489_-) or (bin_067_contig8_123225_124220_-) or (bin_067_contig8_211965_212963_-) or (bin_067_contig4_382498_382926_-)
Subsystem: UDP-alpha-D-galactose biosynthesis

1. Acetyl-CoA:L-homoserine O-acetyltransferase
   L-homoserine + acetyl-CoA => O-acetyl-L-homoserine + CoA  (cytosol)
2. O-Acetyl-L-homoserine acetate-lyase (adding methanethiol)
   O-acetyl-L-homoserine + hydrogen sulfide => H+ + L-homocysteine + acetate  (cytosol)
   Genes: (bin_067_contig8_155912_156112_-) or (bin_067_contig8_156121_157188_-)
Subsystem: L-homocysteine biosynthesis

1. (2E,6E)-farnesyl-diphosphate:isopentenyl-diphosphate farnesyltranstransferase (adding 4 isopentenyl units)
   (2E,6E)-farnesyl diphosphate + 4 3-methylbut-3-en-1-yl diphosphate => all-trans-heptaprenyl diphosphate + 4 diphosphate  (cytosol)
   Genes: (bin_067_contig3_29527_30117_+) or (bin_067_contig3_29139_29351_+)
Subsystem: heptaprenyl diphosphate biosynthesis

1. ATP:4-amino-5-hydroxymethyl-2-methylpyrimidine 5-phosphotransferase
   ATP + 4-amino-2-methyl-5-pyrimidinemethanol => H+ + ADP + 4-amino-2-methyl-5-(phosphooxymethyl)pyrimidine  (cytosol)
   Genes: (bin_067_contig8_233875_234471_-) or (bin_067_contig4_670207_670806_-) or (bin_067_contig4_669983_670135_-)
2. ATP:4-amino-2-methyl-5-phosphomethylpyrimidine phosphotransferase
   4-amino-2-methyl-5-(phosphooxymethyl)pyrimidine + ATP => 4-amino-2-methyl-5-(diphosphooxymethyl)pyrimidine + ADP  (cytosol)
   Genes: (bin_067_contig8_233875_234471_-) or (bin_067_contig8_232237_232788_-) or (bin_067_contig8_232867_233025_-) or (bin_067_contig4_669983_670135_-) or (bin_067_contig4_670207_670806_-)
Subsystem: hydroxymethylpyrimidine salvage

1. RXN-9204
   all-trans-nonaprenyl diphosphate + 1,4-dihydroxy-2-naphthoate + H+ => demethylmenaquinol-9 + diphosphate + CO2  (cytosol)
   Genes: (bin_067_contig3_28171_28371_-) or (bin_067_contig3_28398_29033_-)
Subsystem: demethylmenaquinol-9 biosynthesis

1. RXN-9217
   H+ + all-trans-hexaprenyl diphosphate + 1,4-dihydroxy-2-naphthoate => demethylmenaquinol-6 + diphosphate + CO2  (cytosol)
   Genes: (bin_067_contig3_28171_28371_-) or (bin_067_contig3_28398_29033_-)
Subsystem: demethylmenaquinol-6 biosynthesis I

1. 1,4-dihydroxy-2-naphthoate octaprenyltransferase
   all-trans-octaprenyl diphosphate + 1,4-dihydroxy-2-naphthoate + H+ => demethylmenaquinol-8 + diphosphate + CO2  (cytosol)
   Genes: (bin_067_contig3_28171_28371_-) or (bin_067_contig3_28398_29033_-)
Subsystem: demethylmenaquinol-8 biosynthesis I

1. (S)-Lactate:NAD+ oxidoreductase
   (S)-lactate + NAD+ <=> pyruvate + NADH + H+  (cytosol)
   Genes: (bin_067_contig28_57883_58080_-) or (bin_067_contig28_58122_58844_-) or (bin_067_contig9_93823_94731_+) or (bin_067_contig3_151350_151484_-) or (bin_067_contig3_150568_151122_-)
Subsystem: pyruvate fermentation to lactate

1. Polyphosphate phosphohydrolase
   long chain polyphosphate + H2O => long chain polyphosphate + phosphate  (cytosol)
   Genes: (bin_067_contig28_5882_6382_+) or (bin_067_contig28_5439_5894_+) or (bin_067_contig4_471984_472934_+) or (bin_067_contig4_468495_469829_+)
2. ATP:polyphosphate phosphotransferase
   ATP + long chain polyphosphate <=> ADP + long chain polyphosphate  (cytosol)
   Genes: (bin_067_contig4_469826_470188_+) or (bin_067_contig4_470844_471980_+) or (bin_067_contig4_470424_470600_+) or (bin_067_contig45_130193_130858_+)
Subsystem: polyphosphate metabolism

1. L-Alanine racemase
   L-alanine <=> D-alanine  (cytosol)
   Genes: (bin_067_contig28_54392_54565_+) or (bin_067_contig28_53450_53992_+) or (bin_067_contig28_54039_54377_+)
Subsystem: PWY-8072

1. CoA:apo-[acyl-carrier-protein] pantetheinephosphotransferase
   all apo-acyl carrier proteins + CoA => adenosine 3',5'-bisphosphate + all holo-acyl carrier proteins + H+  (cytosol)
   Genes: bin_067_contig28_53058_53429_+
Subsystem: acyl carrier protein activation

1. GLYCPDIESTER-RXN
   a glycerophosphodiester + H2O => an alcohol + sn-glycerol 3-phosphate + H+  (cytosol)
   Genes: (bin_067_contig3_250514_251377_-) or (bin_067_contig49_2352_3131_-) or (bin_067_contig46_30696_31475_+)
2. DL-glycerol 3-phosphate oxidase (misleading)
   an electron-transfer quinone + sn-glycerol 3-phosphate => an electron-transfer quinol + glycerone phosphate  (cytosol)
   Genes: (bin_067_contig3_223911_224714_+) or (bin_067_contig3_224768_225025_+) or (bin_067_contig3_223348_223941_+)
Subsystem: glycerophosphodiester degradation

1. 5,10-Methylenetetrahydrofolate:glycine hydroxymethyltransferase
   L-serine + a tetrahydrofolate <=> glycine + a 5,10-methylenetetrahydrofolate + H2O  (cytosol)
   Genes: bin_067_contig8_107369_108622_-
Subsystem: glycine biosynthesis I

1. RXN-15740
   a menaquinone + sn-glycerol 3-phosphate => a menaquinol + glycerone phosphate  (cytosol)
   Genes: (bin_067_contig3_223911_224714_+) or (bin_067_contig3_224768_225025_+) or (bin_067_contig3_223348_223941_+)
2. FRD
   a menaquinol + fumarate <=> a menaquinone + succinate  (cytosol)
   Genes: bin_067_contig3_230793_232187_+
Subsystem: glycerol-3-phosphate to fumarate electron transfer

1. malolactic enzyme
   (S)-malate + H+ => (S)-lactate + CO2  (cytosol)
   Genes: (bin_067_contig3_349329_350696_-) or (bin_067_contig3_87404_87649_+) or (bin_067_contig3_87649_89061_+) or (bin_067_contig38_3999_5618_+) or (bin_067_contig3_350762_350947_-)
Subsystem: L-malate degradation I

1. 2-amino-2-deoxy-D-glucose-6-phosphate aminohydrolase (ketol isomerizing)
   α-D-glucosamine 6-phosphate + H2O <=> β-D-fructofuranose 6-phosphate + ammonium  (cytosol)
   Genes: bin_067_contig28_29050_29562_+
2. N-Acetyl-D-glucosamine-6-phosphate amidohydrolase
   N-acetyl-D-glucosamine 6-phosphate + H2O => D-glucosamine 6-phosphate + acetate  (cytosol)
   Genes: bin_067_contig45_3844_4980_+
Subsystem: N-acetylglucosamine degradation I

1. (R)-Lactate:NAD+ oxidoreductase
   (R)-lactate + NAD+ <=> pyruvate + NADH + H+  (cytosol)
   Genes: (bin_067_contig4_243896_244273_+) or (bin_067_contig28_20788_21009_+) or (bin_067_contig4_243282_243884_+) or (bin_067_contig28_20024_20776_+)
Subsystem: PWY-8274

1. L-Asparagine amidohydrolase
   L-asparagine + H2O => L-aspartate + ammonium  (cytosol)
   Genes: bin_067_contig45_49320_50309_-
Subsystem: L-asparagine degradation I

1. L-Tyrosine:2-oxoglutarate aminotransferase
   L-tyrosine + 2-oxoglutarate <=> 3-(4-hydroxyphenyl)pyruvate + L-glutamate  (cytosol)
   Genes: (bin_067_contig28_18842_20020_+) or (bin_067_contig4_424399_424659_-) or (bin_067_contig34_19681_20442_+) or (bin_067_contig4_423659_424381_-) or (bin_067_contig34_19215_19424_+)
Subsystem: 4-hydroxyphenylpyruvate biosynthesis

1. ATP:NAD+ 2'-phosphotransferase
   NAD+ + ATP => H+ + NADP+ + ADP  (cytosol)
   Genes: bin_067_contig45_130193_130858_+
Subsystem: PWY-8148

1. ATP:riboflavin 5'-phosphotransferase
   ATP + riboflavin => FMN + ADP + H+  (cytosol)
   Genes: bin_067_contig4_263469_264410_+
2. ATP:FMN adenylyltransferase
   FMN + ATP + H+ <=> FAD + diphosphate  (cytosol)
   Genes: bin_067_contig4_263469_264410_+
Subsystem: flavin biosynthesis IV (mammalian)

1. thioredoxin-disulfide reductase
   an oxidized thioredoxin + NADPH + H+ => a reduced thioredoxin + NADP+  (cytosol)
   Genes: (bin_067_contig4_66107_66286_+) or (bin_067_contig45_88271_89146_+)
2. THIOREDOXIN-RXN
   a reduced thioredoxin + an oxidized electron carrier => an oxidized thioredoxin + a reduced two electron carrier  (cytosol)
Subsystem: thioredoxin pathway

1. ATP:thiamin pyrophosphotransferase
   thiamine + ATP => H+ + thiamine diphosphate + AMP  (cytosol)
   Genes: (bin_067_contig4_629910_630326_-) or (bin_067_contig4_629680_629886_-)
Subsystem: thiamine salvage III

1. L-Arginine carboxy-lyase
   L-arginine + H+ => agmatine + CO2  (cytosol)
   Genes: (bin_067_contig3_203522_205117_+) or (bin_067_contig3_205023_205388_+)
Subsystem: arginine dependent acid resistance